Cardiolipin Biosynthesis CL(8:0/10:0/10:0/a-21:0) (SMP0226134)

Organism: Homo sapiens
Category: Metabolite Pathway / Metabolic

Summary
Cardiolipin (CL) is an important component of the inner mitochondrial membrane where it constitutes about 20% of the total lipid composition. It is essential for the optimal function of numerous enzymes that are involved in mitochondrial energy metabolism (Wikipedia). Cardiolipin biosynthesis occurs mainly in the mitochondria, but there also exists an alternative synthesis route for CDP-diacylglycerol that takes place in the endoplasmic reticulum. This second route may supplement this pathway. All membrane-localized enzymes are coloured dark green in the image. First, dihydroxyacetone phosphate (or glycerone phosphate) from glycolysis is used by the cytosolic enzyme glycerol-3-phosphate dehydrogenase [NAD(+)] to synthesize sn-glycerol 3-phosphate. Second, the mitochondrial outer membrane enzyme glycerol-3-phosphate acyltransferase esterifies an acyl-group to the sn-1 position of sn-glycerol 3-phosphate to form 1-acyl-sn-glycerol 3-phosphate (lysophosphatidic acid or LPA). Third, the enzyme 1-acyl-sn-glycerol-3-phosphate acyltransferase converts LPA into phosphatidic acid (PA or 1,2-diacyl-sn-glycerol 3-phosphate) by esterifying an acyl-group to the sn-2 position of the glycerol backbone. PA is then transferred to the inner mitochondrial membrane to continue cardiolipin synthesis. Fourth, magnesium-dependent phosphatidate cytidylyltransferase catalyzes the conversion of PA into CDP-diacylglycerol. Fifth, CDP-diacylglycerol--glycerol-3-phosphate 3-phosphatidyltransferase synthesizes phosphatidylglycerophosphate (PGP). Sixth, phosphatidylglycerophosphatase and protein-tyrosine phosphatase dephosphorylates PGP to form phosphatidylglycerol (PG). Last, cardiolipin synthase catalyzes the synthesis of cardiolipin by transferring a phosphatidyl group from a second CDP-diacylglycerol to PG. It requires a divalent metal cation cofactor.

Proteins
Glycerol-3-phosphate dehydrogenase [NAD(+)], cytoplasmic (GPD1, P21695); 1-Acyl-sn-glycerol-3-phosphate acyltransferase epsilon (AGPAT5, Q9NUQ2); Phosphatidate cytidylyltransferase 2 (CDS2, O95674); CDP-diacylglycerol--glycerol-3-phosphate 3-phosphatidyltransferase, mitochondrial (PGS1, Q32NB8); Phosphatidylglycerophosphatase and protein-tyrosine phosphatase 1 (PTPMT1, Q8WUK0); Cardiolipin synthase (CRLS1, Q9UJA2); Glycerol-3-phosphate acyltransferase

Genes in the diagram
GPAM

Metabolites
Coenzyme A; Cytidine monophosphate; Cytidine triphosphate; Decanoyl-CoA; Dihydroxyacetone phosphate; Glycerol 3-phosphate; Hydrogen Ion; LysoPA(8:0/0:0); NAD; NADH; Octanoyl-CoA; PA(8:0/10:0); PG(16:0/16:0); Phosphate; Pyrophosphate; Water

Reactions among these elements
1. Dihydroxyacetone phosphate + NADH => Glycerol 3-phosphate + NAD; enzyme: Glycerol-3-phosphate dehydrogenase [NAD(+)], cytoplasmic (GPD1)
2. Octanoyl-CoA + Glycerol 3-phosphate => Coenzyme A + LysoPA(8:0/0:0); enzyme: Glycerol-3-phosphate acyltransferase (GPAM)

References
PMID 16678169, PMID 21173190, PMID 22409430, PMID 18238778, PMID 16460752, PMID 24549054, PMID 7772607, PMID 14702039, PMID 17974005